# Degradation of aromatic compounds - Pedobacter aquae
KEGG pathway pej01220
Organism: Pedobacter aquae (Prokaryotes > Bacteria > Bacteroidota > Pedobacter)
Genes are placed on KEGG's reference pathway by orthology. The organism may not use every step.
Class: Pathway map

Microorganisms are known to be capable of degrading diverse chemical substances including man-made chemicals in the environment that are mostly aromatic compounds. This diagram illustrates combination patterns of reaction modules for biodegradation of aromatic compounds, consisting of three main types of ring dihydroxylation modules, followed by meta- or ortho-cleavage modules, together with an optional preprocessing module for converting methyl group to carboxyl group on the aromatic ring.

Reactions:
- Phenol => 4-Hydroxybenzoate. 4-Hydroxybenzoate <=> Phenol + CO2 (R01238, EC 4.1.1.61). Catalysed by flavin prenyltransferase: FYC62_05020.
